One subsystem of 1280.0 (lanl/friendlyNets), a genome-scale metabolic model of Staphylococcus aureus: 3 reactions and 3 genes.
The model file names no subsystems; reactions are grouped by the subsystem or pathway that their identifiers have in BiGG, VMH, KEGG or MetaCyc, so a group may be only a fragment of its pathway.

1. alanine racemase, EC 5.1.1.1
   L-Alanine <-> D-Alanine  (cytosol)
   Genes: WP_001281145.1

2. D-Alanine:2-oxoglutarate aminotransferase, EC 2.6.1.21
   2-Oxoglutarate + D-Alanine <-> D-Glutamate + Pyruvate  (cytosol)
   Genes: WP_000411085.1

3. D-AlanineD-Alanine ligase (ADP-forming), EC 6.3.2.4
   ATP + 2 D-Alanine -> ADP + Phosphate + H+ + Ala-Ala  (cytosol)
   Genes: WP_000159631.1

Genes: WP_000411085.1, WP_001281145.1, WP_000159631.1

Subsystem: D-Alanine metabolism